Cardiolipin Biosynthesis CL(12:0/i-13:0/i-15:0/i-15:0) (SMP0620326)

Organism: Rattus norvegicus
Category: Metabolite Pathway / Metabolic
Propagated by homology from SMP0193424

Summary:
Cardiolipin (CL) is an important component of the inner mitochondrial membrane where it constitutes about 20% of the total lipid composition. It is essential for the optimal function of numerous enzymes that are involved in mitochondrial energy metabolism (Wikipedia). Cardiolipin biosynthesis occurs mainly in the mitochondria, but there also exists an alternative synthesis route for CDP-diacylglycerol that takes place in the endoplasmic reticulum. This second route may supplement this pathway. All membrane-localized enzymes are coloured dark green in the image. First, dihydroxyacetone phosphate (or glycerone phosphate) from glycolysis is used by the cytosolic enzyme glycerol-3-phosphate dehydrogenase [NAD(+)] to synthesize sn-glycerol 3-phosphate. Second, the mitochondrial outer membrane enzyme glycerol-3-phosphate acyltransferase esterifies an acyl-group to the sn-1 position of sn-glycerol 3-phosphate to form 1-acyl-sn-glycerol 3-phosphate (lysophosphatidic acid or LPA). Third, the enzyme 1-acyl-sn-glycerol-3-phosphate acyltransferase converts LPA into phosphatidic acid (PA or 1,2-diacyl-sn-glycerol 3-phosphate) by esterifying an acyl-group to the sn-2 position of the glycerol backbone. PA is then transferred to the inner mitochondrial membrane to continue cardiolipin synthesis. Fourth, magnesium-dependent phosphatidate cytidylyltransferase catalyzes the conversion of PA into CDP-diacylglycerol. Fifth, CDP-diacylglycerol--glycerol-3-phosphate 3-phosphatidyltransferase synthesizes phosphatidylglycerophosphate (PGP). Sixth, phosphatidylglycerophosphatase and protein-tyrosine phosphatase dephosphorylates PGP to form phosphatidylglycerol (PG). Last, cardiolipin synthase catalyzes the synthesis of cardiolipin by transferring a phosphatidyl group from a second CDP-diacylglycerol to PG. It requires a divalent metal cation cofactor.

References:
PMID 15057822, PMID 22673903, PMID 15489334, PMID 15632090